A KEGG organism pathway
Organism: Chlamydia pneumoniae LPCoLN (Prokaryotes > Bacteria > Chlamydiota > Chlamydia)
Derived from the reference map by orthology, which does not show that the pathway is active here.
Only part of this genome's gene assignments is listed here.

## Reaction sequence 1
1. beta-D-Glucose 6-phosphate <=> D-Glucono-1,5-lactone 6-phosphate. beta-D-Glucose 6-phosphate + NADP+ <=> D-Glucono-1,5-lactone 6-phosphate + NADPH + H+ (R02736, EC 1.1.1.363, 1.1.1.49). Catalysed by glucose-6-phosphate 1-dehydrogenase: zwf (CPK_ORF00747). Alternatively: beta-D-Glucose 6-phosphate + NAD+ <=> D-Glucono-1,5-lactone 6-phosphate + NADH + H+ (R10907, EC 1.1.1.363). Catalysed by glucose-6-phosphate 1-dehydrogenase: zwf.
2. D-Glucono-1,5-lactone 6-phosphate <=> 6-Phospho-D-gluconate. D-Glucono-1,5-lactone 6-phosphate + H2O <=> 6-Phospho-D-gluconate (R02035, EC 3.1.1.31). Catalysed by 6-phosphogluconolactonase: pgl (CPK_ORF00748).
3. 6-Phospho-D-gluconate <=> D-Ribulose 5-phosphate. 6-Phospho-D-gluconate + NADP+ <=> D-Ribulose 5-phosphate + CO2 + NADPH + H+ (R01528, EC 1.1.1.44). Catalysed by 6-phosphogluconate dehydrogenase: gnd (CPK_ORF00868). Alternatively: 6-Phospho-D-gluconate + NAD+ <=> D-Ribulose 5-phosphate + CO2 + NADH + H+ (R10221, EC 1.1.1.343). Catalysed by 6-phosphogluconate dehydrogenase: gnd.
4. D-Ribulose 5-phosphate <=> D-Xylulose 5-phosphate (R01529, EC 5.1.3.1). Catalysed by ribulose-phosphate 3-epimerase: rpe (CPK_ORF00691).
5. From the product of step 3: D-Ribulose 5-phosphate <=> D-Ribose 5-phosphate. D-Ribose 5-phosphate <=> D-Ribulose 5-phosphate (R01056, EC 5.3.1.6). Catalysed by ribose 5-phosphate isomerase A: rpiA (CPK_ORF00653).
6. D-Ribose 5-phosphate + D-Xylulose 5-phosphate <=> Sedoheptulose 7-phosphate + D-Glyceraldehyde 3-phosphate. Sedoheptulose 7-phosphate + D-Glyceraldehyde 3-phosphate <=> D-Ribose 5-phosphate + D-Xylulose 5-phosphate (R01641, EC 2.2.1.1). Catalysed by transketolase: tkt (CPK_ORF00306).
7. Sedoheptulose 7-phosphate + D-Glyceraldehyde 3-phosphate <=> D-Erythrose 4-phosphate + D-Fructose 6-phosphate (R08575, EC 2.2.1.2). Catalysed by transaldolase: tal (CPK_ORF00592).
8. D-Erythrose 4-phosphate + D-Xylulose 5-phosphate <=> D-Fructose 6-phosphate + D-Glyceraldehyde 3-phosphate. D-Fructose 6-phosphate + D-Glyceraldehyde 3-phosphate <=> D-Erythrose 4-phosphate + D-Xylulose 5-phosphate (R01067, EC 2.2.1.1). Catalysed by transketolase: tkt.
9. D-Fructose 6-phosphate <=> alpha-D-Glucose 6-phosphate. alpha-D-Glucose 6-phosphate <=> D-Fructose 6-phosphate (R13199, EC 5.3.1.9). Catalysed by glucose-6-phosphate isomerase: pgi (CPK_ORF00452).
10. alpha-D-Glucose 6-phosphate <=> beta-D-Glucose 6-phosphate (R02739, EC 5.3.1.9). Catalysed by glucose-6-phosphate isomerase: pgi.

## Reaction sequence 2 (genes listed for only part of it)
1. CO2 + D-Ribulose 1,5-bisphosphate <=> 3-Phospho-D-glycerate. Reaction R00024.
2. 3-Phospho-D-glycerate <=> 3-Phospho-D-glyceroyl phosphate. ATP + 3-Phospho-D-glycerate <=> ADP + 3-Phospho-D-glyceroyl phosphate (R01512, EC 2.7.2.3). Catalysed by phosphoglycerate kinase: pgk (CPK_ORF00080).
3. 3-Phospho-D-glyceroyl phosphate <=> D-Glyceraldehyde 3-phosphate. D-Glyceraldehyde 3-phosphate + Orthophosphate + NAD+ <=> 3-Phospho-D-glyceroyl phosphate + NADH + H+ (R01061, EC 1.2.1.12). Catalysed by glyceraldehyde 3-phosphate dehydrogenase (phosphorylating): gap (CPK_ORF00024).
4. D-Glyceraldehyde 3-phosphate <=> Glycerone phosphate (R01015, EC 5.3.1.1). Catalysed by triosephosphate isomerase (TIM): tpiA (CPK_ORF00488).
5. D-Glyceraldehyde 3-phosphate + Glycerone phosphate <=> D-Fructose 1,6-bisphosphate. D-Fructose 1,6-bisphosphate <=> Glycerone phosphate + D-Glyceraldehyde 3-phosphate (R01068, EC 4.1.2.13). Catalysed by fructose-bisphosphate aldolase, class I: fbaB (CPK_ORF00790).
6. D-Fructose 1,6-bisphosphate <=> D-Fructose 6-phosphate. Reaction R00762.
7. D-Fructose 6-phosphate + D-Glyceraldehyde 3-phosphate <=> D-Erythrose 4-phosphate + D-Xylulose 5-phosphate. Reaction R01067 (tkt), as in step 8 of reaction sequence 1.
8. D-Erythrose 4-phosphate + Glycerone phosphate <=> Sedoheptulose 1,7-bisphosphate. Sedoheptulose 1,7-bisphosphate <=> Glycerone phosphate + D-Erythrose 4-phosphate (R01829, EC 4.1.2.13). Catalysed by fructose-bisphosphate aldolase, class I: fbaB.
9. From the product of step 7: D-Erythrose 4-phosphate + D-Fructose 6-phosphate <=> Sedoheptulose 7-phosphate + D-Glyceraldehyde 3-phosphate. Reaction R08575 (tal), as in step 7 of reaction sequence 1.
10. From the product of step 8: Sedoheptulose 1,7-bisphosphate <=> Sedoheptulose 7-phosphate. Reaction R01845.
11. Sedoheptulose 7-phosphate + D-Glyceraldehyde 3-phosphate <=> D-Ribose 5-phosphate + D-Xylulose 5-phosphate. Reaction R01641 (tkt), as in step 6 of reaction sequence 1.
12. D-Ribose 5-phosphate <=> D-Ribulose 5-phosphate. Reaction R01056 (rpiA), as in step 5 of reaction sequence 1.
13. From the product of step 11: D-Xylulose 5-phosphate <=> D-Ribulose 5-phosphate. Reaction R01529 (rpe), as in step 4 of reaction sequence 1.
14. D-Ribulose 5-phosphate <=> D-Ribulose 1,5-bisphosphate. Reaction R01523.

## Further reactions
Acetyl-CoA <=> Malonyl-CoA. ATP + Acetyl-CoA + HCO3- <=> ADP + Orthophosphate + Malonyl-CoA (R00742, EC 6.4.1.2). Catalysed by acetyl-CoA carboxylase, biotin carboxylase subunit: accC (CPK_ORF00688); acetyl-CoA carboxylase carboxyl transferase subunit alpha: accA (CPK_ORF00923); acetyl-CoA carboxylase carboxyl transferase subunit beta: accD (CPK_ORF00562); acetyl-CoA carboxylase biotin carboxyl carrier protein: accB (CPK_ORF00689).
Succinate <=> Fumarate. Quinone + Succinate <=> Hydroquinone + Fumarate (R02164, EC 1.3.5.1). Catalysed by succinate dehydrogenase flavoprotein subunit: sdhA (CPK_ORF00196); succinate dehydrogenase iron-sulfur subunit: CPK_ORF00197.
Fumarate <=> (S)-Malate. (S)-Malate <=> Fumarate + H2O (R01082, EC 4.2.1.2). Catalysed by fumarate hydratase, class II: fumC (CPK_ORF00439).
Oxaloacetate <=> (S)-Malate. (S)-Malate + NAD+ <=> Oxaloacetate + NADH + H+ (R00342, EC 1.1.1.37). Catalysed by malate dehydrogenase: mdh (CPK_ORF00455).
Succinate <=> Succinyl-CoA. ATP + Succinate + CoA <=> ADP + Orthophosphate + Succinyl-CoA (R00405, EC 6.2.1.5). Catalysed by succinyl-CoA synthetase alpha subunit: CPK_ORF00388; succinyl-CoA synthetase beta subunit: CPK_ORF00387.
Glycine <=> L-Serine. 5,10-Methylenetetrahydrofolate + Glycine + H2O <=> Tetrahydrofolate + L-Serine (R00945, EC 2.1.2.1). Catalysed by glycine hydroxymethyltransferase: glyA (CPK_ORF01035).
2-Phospho-D-glycerate <=> Phosphoenolpyruvate. 2-Phospho-D-glycerate <=> Phosphoenolpyruvate + H2O (R00658, EC 4.2.1.11). Catalysed by enolase 1/2/3: eno (CPK_ORF00207).
10-Formyltetrahydrofolate <=> 5,10-Methenyltetrahydrofolate. 5,10-Methenyltetrahydrofolate + H2O <=> 10-Formyltetrahydrofolate + H+ (R01655, EC 3.5.4.9). Catalysed by methylenetetrahydrofolate dehydrogenase (NADP+) / methenyltetrahydrofolate cyclohydrolase: folD (CPK_ORF00844).
5,10-Methenyltetrahydrofolate <=> 5,10-Methylenetetrahydrofolate. 5,10-Methylenetetrahydrofolate + NADP+ <=> 5,10-Methenyltetrahydrofolate + NADPH (R01220, EC 1.5.1.5). Catalysed by methylenetetrahydrofolate dehydrogenase (NADP+) / methenyltetrahydrofolate cyclohydrolase: folD.
(2R)-3-Sulfolactate <=> 3-Sulfopyruvate. (2R)-3-Sulfolactate + NAD+ <=> 3-Sulfopyruvate + NADH + H+ (R07136, EC 1.1.1.37). Catalysed by malate dehydrogenase: mdh.
L-Aspartate <=> 4-Phospho-L-aspartate. ATP + L-Aspartate <=> ADP + 4-Phospho-L-aspartate (R00480, EC 2.7.2.4). Catalysed by aspartate kinase: lysC (CPK_ORF00476).
4-Phospho-L-aspartate <=> L-Aspartate 4-semialdehyde. L-Aspartate 4-semialdehyde + Orthophosphate + NADP+ <=> 4-Phospho-L-aspartate + NADPH + H+ (R02291, EC 1.2.1.11). Catalysed by aspartate-semialdehyde dehydrogenase: asd (CPK_ORF00475).
D-Fructose 6-phosphate <=> D-Fructose 1,6-bisphosphate. ATP + D-Fructose 6-phosphate <=> ADP + D-Fructose 1,6-bisphosphate (R00756, EC 2.7.1.11). Catalysed by 6-phosphofructokinase 1: CPK_ORF00713.
Sulfite <=> Hydrogen sulfide. Hydrogen sulfide + 3 NADP+ + 3 H2O <=> Sulfite + 3 NADPH + 3 H+ (R00858, EC 1.8.1.2). Catalysed by sulfite reductase (NADPH) flavoprotein alpha-component: CPK_ORF01061.
Pyruvate <=> Phosphoenolpyruvate. ATP + Pyruvate <=> ADP + Phosphoenolpyruvate (R00200, EC 2.7.1.40). Catalysed by pyruvate kinase: pyk (CPK_ORF00607).
Pyruvate <=> Acetyl-CoA. Pyruvate + CoA + NAD+ <=> Acetyl-CoA + CO2 + NADH + H+ (R00209, EC 1.2.1.104). Catalysed by pyruvate dehydrogenase E1 component subunit alpha: pdhA (CPK_ORF00812); pyruvate dehydrogenase E1 component subunit beta: pdhB (CPK_ORF00813); dihydrolipoyl dehydrogenase: lpdA (CPK_ORF00240); pyruvate dehydrogenase E2 component (dihydrolipoyllysine-residue acetyltransferase): pdhC (CPK_ORF00814).
Oxaloacetate <=> Phosphoenolpyruvate. GTP + Oxaloacetate <=> GDP + Phosphoenolpyruvate + CO2 (R00431, EC 4.1.1.32). Catalysed by phosphoenolpyruvate carboxykinase (GTP): CPK_ORF00257.
Oxaloacetate <=> Phosphoenolpyruvate. ITP + Oxaloacetate <=> IDP + Phosphoenolpyruvate + CO2 (R00726, EC 4.1.1.32). Catalysed by phosphoenolpyruvate carboxykinase (GTP): CPK_ORF00257.
2-Oxoglutarate <=> Succinyl-CoA. 2-Oxoglutarate + CoA + NAD+ <=> Succinyl-CoA + CO2 + NADH + H+ (R08549, EC 1.2.1.105). Catalysed by 2-oxoglutarate dehydrogenase E1 component: sucA (CPK_ORF00887); dihydrolipoyl dehydrogenase: lpdA; 2-oxoglutarate dehydrogenase E2 component (dihydrolipoamide succinyltransferase): sucB (CPK_ORF00886), CPK_ORF01042.
L-Glutamate <=> L-Glutamyl-tRNA(Glu). tRNA(Glu) + L-Glutamate + ATP <=> L-Glutamyl-tRNA(Glu) + Diphosphate + AMP (R05578, EC 6.1.1.17). Catalysed by glutamyl-tRNA synthetase: gltX (CPK_ORF01074).
L-Glutamyl-tRNA(Glu) <=> (S)-4-Amino-5-oxopentanoate. L-Glutamyl-tRNA(Glu) + NADPH + H+ <=> (S)-4-Amino-5-oxopentanoate + tRNA(Glu) + NADP+ (R04109, EC 1.2.1.70). Catalysed by glutamyl-tRNA reductase: hemA (CPK_ORF00118).
(S)-4-Amino-5-oxopentanoate <=> 5-Aminolevulinate. 5-Aminolevulinate <=> (S)-4-Amino-5-oxopentanoate (R02272, EC 5.4.3.8). Catalysed by glutamate-1-semialdehyde 2,1-aminomutase: hemL (CPK_ORF00650).
5-Aminolevulinate <=> Porphobilinogen. 2 5-Aminolevulinate <=> Porphobilinogen + 2 H2O (R00036, EC 4.2.1.24). Catalysed by porphobilinogen synthase: hemB (CPK_ORF00150).
Porphobilinogen <=> Hydroxymethylbilane. 4 Porphobilinogen + H2O <=> Hydroxymethylbilane + 4 Ammonia (R00084, EC 2.5.1.61). Catalysed by hydroxymethylbilane synthase: hemC (CPK_ORF00554).
Hydroxymethylbilane <=> Uroporphyrinogen III. Hydroxymethylbilane <=> Uroporphyrinogen III + H2O (R03165, EC 4.2.1.75). Catalysed by uroporphyrinogen-III synthase: hemD (CPK_ORF01036).
D-Fructose 6-phosphate <=> D-Fructose 1,6-bisphosphate. Diphosphate + D-Fructose 6-phosphate <=> Orthophosphate + D-Fructose 1,6-bisphosphate (R00764, EC 2.7.1.90). Catalysed by diphosphate-dependent phosphofructokinase: CPK_ORF00675.
L-Serine <=> 5,10-Methylenetetrahydromethanopterin. L-Serine + 5,6,7,8-Tetrahydromethanopterin <=> 5,10-Methylenetetrahydromethanopterin + Glycine + H2O (R09099, EC 2.1.2.1). Catalysed by glycine hydroxymethyltransferase: glyA.
2-Phospho-D-glycerate <=> 3-Phospho-D-glycerate (R01518, EC 5.4.2.11). Catalysed by 2,3-bisphosphoglycerate-dependent phosphoglycerate mutase: gpmA (CPK_ORF00269).
alpha-D-Glucose 6-phosphate <=> beta-D-Fructose 6-phosphate (R02740, EC 5.3.1.9). Catalysed by glucose-6-phosphate isomerase: pgi.
4-Hydroxybenzoate <=> Phenol. 4-Hydroxybenzoate <=> Phenol + CO2 (R01238, EC 4.1.1.61). Catalysed by flavin prenyltransferase: CPK_ORF00773; 4-hydroxybenzoate decarboxylase subunit C: CPK_ORF00838.
L-Aspartate 4-semialdehyde <=> (2S,4S)-4-Hydroxy-2,3,4,5-tetrahydrodipicolinate. L-Aspartate 4-semialdehyde + Pyruvate <=> (2S,4S)-4-Hydroxy-2,3,4,5-tetrahydrodipicolinate + H2O (R10147, EC 4.3.3.7). Catalysed by 4-hydroxy-tetrahydrodipicolinate synthase: dapA (CPK_ORF00477).
3'-Phosphoadenylyl sulfate <=> Adenylyl sulfate. 3'-Phosphoadenylyl sulfate + H2O <=> Adenylyl sulfate + Orthophosphate (R00508, EC 3.1.3.7). Catalysed by 3'(2'), 5'-bisphosphate nucleotidase: CPK_ORF00330.
D-Fructose 1-phosphate <=> Glycerone phosphate. D-Fructose 1-phosphate <=> Glycerone phosphate + D-Glyceraldehyde (R02568, EC 4.1.2.13). Catalysed by fructose-bisphosphate aldolase, class I: fbaB.
LL-2,6-Diaminoheptanedioate <=> meso-2,6-Diaminoheptanedioate (R02735, EC 5.1.1.7). Catalysed by diaminopimelate epimerase: dapF (CPK_ORF01033).
2,3,4,5-Tetrahydrodipicolinate <=> (2S,4S)-4-Hydroxy-2,3,4,5-tetrahydrodipicolinate. 2,3,4,5-Tetrahydrodipicolinate + NAD+ + H2O <=> (2S,4S)-4-Hydroxy-2,3,4,5-tetrahydrodipicolinate + NADH + H+ (R04198, EC 1.17.1.8). Catalysed by 4-hydroxy-tetrahydrodipicolinate reductase: dapB (CPK_ORF00474).
2,3,4,5-Tetrahydrodipicolinate <=> (2S,4S)-4-Hydroxy-2,3,4,5-tetrahydrodipicolinate. 2,3,4,5-Tetrahydrodipicolinate + NADP+ + H2O <=> (2S,4S)-4-Hydroxy-2,3,4,5-tetrahydrodipicolinate + NADPH + H+ (R04199, EC 1.17.1.8). Catalysed by 4-hydroxy-tetrahydrodipicolinate reductase: dapB.

This pathway is Microbial metabolism in diverse environments - Chlamydia pneumoniae LPCoLN.
KEGG pathway clp01120
Class: Pathway map

## Modules complete in this genome
Pentose phosphate pathway (Pentose phosphate cycle) (M00004)
Pentose phosphate pathway, oxidative phase, glucose-6P => ribulose-5P (M00006)
Pentose phosphate pathway, non-oxidative phase, fructose-6P => ribose-5P (M00007)

## Related pathways
Glycolysis / Gluconeogenesis; Citrate cycle (TCA cycle); Pentose phosphate pathway; Fructose and mannose metabolism; Purine metabolism; Glycine, serine and threonine metabolism; Lysine biosynthesis; Lysine degradation; Pyruvate metabolism; Glyoxylate and dicarboxylate metabolism; Methane metabolism; Carbon fixation by Calvin cycle; Other carbon fixation pathways; Nicotinate and nicotinamide metabolism; Sulfur metabolism
